Glycolysis/gluconeogenesis in Staphylococcus aureus subsp aureus RN4220
Subsystem of AGORA2 Staphylococcus aureus subsp aureus RN4220, a genome-scale metabolic model of Staphylococcus aureus subsp aureus RN4220, version 2.01. It holds 33 reactions and 32 genes.

reaction | equation | compartment | EC | gene rule | PMID
6PHBG: 6-phospho-beta-glucosidase | H2O + Salicin 6-phosphate → 2-(Hydroxymethyl)phenol + D-Glucose 6-phosphate | cytosol | 3.2.1.86 | GG5_RS0103665 | -
G6PI: alpha-D-Glucose 6-phosphate ketol-isomerase | D-Glucose 6-phosphate ⇌ beta-D-glucose 6-phosphate | cytosol | 5.3.1.9 | GG5_RS0100190 | -
G6PI3: beta-D-Glucose 6-phosphate ketol-isomerase | beta-D-glucose 6-phosphate ⇌ D-Fructose 6-phosphate | cytosol | 5.3.1.9 | GG5_RS0100190 | -
PFK: Phosphofructokinase | ATP + D-Fructose 6-phosphate → ADP + D-Fructose 1,6-bisphosphate + H+ | cytosol | 2.7.1.11 | 561307.5.134_22.peg | -
FBA: Fructose-Bisphosphate Aldolase | D-Fructose 1,6-bisphosphate ⇌ Dihydroxyacetone phosphate + Glyceraldehyde 3-phosphate | cytosol | 4.1.2.13 | 561307.5.2075_5.peg or 561307.5.844_4.peg | -
TPI: Triose-Phosphate Isomerase | Dihydroxyacetone phosphate ⇌ Glyceraldehyde 3-phosphate | cytosol | 5.3.1.1 | 561307.5.356_45.peg | -
GAPD: Glyceraldehyde-3-Phosphate Dehydrogenase | Glyceraldehyde 3-phosphate + NAD+ + phosphate ⇌ 3-Phospho-D-glyceroyl phosphate + H+ + NADH | cytosol | 1.2.1.12, 1.2.1.59 | - | -
ACYP: Acylphosphatase | 3-Phospho-D-glyceroyl phosphate + H2O → 3-Phospho-D-glycerate + H+ + phosphate | cytosol | 3.6.1.7 | GG5_RS0105530 | -
PGK: Phosphoglycerate Kinase | 3-Phospho-D-glycerate + ATP ⇌ 3-Phospho-D-glyceroyl phosphate + ADP | cytosol | 2.7.2.3 | 561307.5.355_30.peg | -
GAPD_NADP: D-Glyceraldehyde-3-phosphate:NADP+ oxidoreductase(phosphorylating) | Glyceraldehyde 3-phosphate + NADP+ + phosphate ⇌ 3-Phospho-D-glyceroyl phosphate + H+ + NADPH | cytosol | 1.2.1.13, 1.2.1.59 | 561307.5.138_12.peg | -
PGM: Phosphoglycerate Mutase | D-Glycerate 2-phosphate ⇌ 3-Phospho-D-glycerate | cytosol | 5.4.2.1, 5.4.2.11, 5.4.2.12 | 561307.5.1921_33.peg or 561307.5.357_34.peg | -
FBP: Fructose-Bisphosphatase | D-Fructose 1,6-bisphosphate + H2O → D-Fructose 6-phosphate + phosphate | cytosol | 3.1.3.11 | 561307.5.337_9.peg | -
PGI: Glucose-6-Phosphate Isomerase | D-Glucose 6-phosphate ⇌ D-Fructose 6-phosphate | cytosol | 5.3.1.9 | 561307.5.38_27.peg | -
PGMT: Phosphoglucomutase | D-Glucose 1-phosphate ⇌ D-Glucose 6-phosphate | cytosol | 5.4.2.2, 5.4.2.5, 5.4.2.8 | - | -
6PHBG2: Salicin 6 phosphate glucohydrolase | H2O + Salicin 6-phosphate → 2-(Hydroxymethyl)phenol + beta-D-glucose 6-phosphate | cytosol | 3.2.1.86 | GG5_RS0103665 | -
AB6PGH: Arbutin 6-phosphate glucohydrolase | Arbutin 6-phosphate + H2O → D-Glucose 6-phosphate + Hydroquinone | cytosol | 3.2.1.86 | GG5_RS0103665 | -
AB6PGH2: Arbutin 6-phosphate glucohydrolase | Arbutin 6-phosphate + H2O → beta-D-glucose 6-phosphate + Hydroquinone | cytosol | 3.2.1.86 | GG5_RS0103665 | -
ALCD2x: alcohol dehydrogenase (ethanol) | Ethanol + NAD+ ⇌ Acetaldehyde + H+ + NADH | cytosol | 1.1.1.1, 1.1.1.71 | GG5_RS0103080 or GG5_RS0112460 | -
ALDD2x: Aldehyde Dehydrogenase (Acetaldehyde, NAD) | Acetaldehyde + H2O + NAD+ → Acetate + 2 H+ + NADH | cytosol | 1.2.1.3, 1.2.1.5 | GG5_RS0100750 or GG5_RS0111735 | -
ACS: Acetyl Coenzyme A Synthetase | Acetate + ATP + CoA → Acetyl-CoA + AMP + Diphosphate | cytosol | 6.2.1.1 | GG5_RS0100530 | -
PDHbr: pyruvate dehydrogenase (dihydrolipoamide) reversible | S-Acetyldihydrolipoamide + CoA ⇌ Acetyl-CoA + dihydrolipoamide | cytosol | 2.3.1.12 | GG5_RS0102865 | -
PDHc: pyruvate dehydrogenase (dihydrolipoamide dehydrogenase) | dihydrolipoamide + NAD+ → H+ + lipoamide + NADH | cytosol | 1.8.1.4 | GG5_RS0106435 or GG5_RS0102870 or GG5_RS0112345 | -
THMPPC: Thiamin diphosphate carboxylase | Acetaldehyde + Thiamine diphosphate ⇌ Hydroxy ethyl Thiamin diphosphate | cytosol | - | GG5_RS0103275 | -
ALDD8x: aldehyde dehydrogenase D glyceraldehyde NAD | D-Glyceraldehyde + H2O + NAD+ → D-glycerate + 2 H+ + NADH | cytosol | - | GG5_RS0111735 or GG5_RS0100750 | -
BGLA1: 6-phospho-beta-glucosidase | 6-Phospho-beta-D-glucosyl-(1,4)-D-glucose + H2O → D-Glucose 6-phosphate + D-glucose | cytosol | 3.2.1.86 | GG5_RS0103665 | -
GALM1r: aldose 1-epimerase (glucose), reversible | beta D-glucose ⇌ D-glucose | cytosol | 5.1.3.3 | GG5_RS0106620 | -
HEX1: Hexokinase (D-Glucose:ATP) | ATP + D-glucose → ADP + D-Glucose 6-phosphate + H+ | cytosol | 2.7.1.1, 2.7.1.2 | GG5_RS0106290 | -
ENO: Enolase | D-Glycerate 2-phosphate ⇌ H2O + Phosphoenolpyruvate | cytosol | 4.2.1.11 | 561307.5.358_3.peg | -
PYK: Pyruvate Kinase | ADP + H+ + Phosphoenolpyruvate → ATP + Pyruvate | cytosol | 2.7.1.40 | 561307.5.135_36.peg | -
LDH_L: L-Lactate Dehydrogenase | L-lactate + NAD+ ⇌ H+ + NADH + Pyruvate | cytosol | 1.1.1.27 | GG5_RS0103530 or GG5_RS0104670 | -
FRUK: fructose-1-phosphate kinase | ATP + D-Fructose 1-phosphate → ADP + D-Fructose 1,6-bisphosphate + H+ | cytosol | 2.7.1.56 | GG5_RS0108080 and GG5_RS0108705 | -
HEXb: ATPD-glucose 6-phosphotransferase | ATP + beta D-glucose → ADP + beta-D-glucose 6-phosphate + H+ | cytosol | 2.7.1.1 | GG5_RS0106290 | -
PFK_2: Phosphofructokinase | ATP + D-Tagatose 6-phosphate → ADP + H+ + D-Tagatose 1,6-biphosphate | cytosol | 2.7.1.11 | (GG5_RS0108080 and GG5_RS0108705) or GG5_RS0100720 | -